1581119.0 (lanl/friendlyNets): Thiamine metabolism
Organism: Corynebacterium sp. HMSC05H05
7 reactions and 5 genes.
The model file names no subsystems; reactions are grouped by the subsystem or pathway that their identifiers have in BiGG, VMH, KEGG or MetaCyc, so a group may be only a fragment of its pathway.

1. 2-methyl-4-amino-5-hydroxymethylpyrimidine-diphosphate:4-methyl-5-(2-phosphoethyl)-thiazole 2-methyl-4-aminopyridine-5-methenyltransferase, EC 2.5.1.3
   4-Methyl-5--2-phosphoethyl-thiazole + 4-Amino-2-methyl-5-diphosphomethylpyrimidine -> Thiamine phosphate + PPi  (cytosol)
   Genes: WP_070473249.1

2. ATP:thiamin-phosphate phosphotransferase, EC 2.7.4.16
   ATP + H+ + Thiamine phosphate -> ADP + TPP  (cytosol)
   Genes: WP_070475593.1

3. 1-Deoxy-D-xylulose-5-phosphate pyruvate-lyase (carboxylating), EC 2.2.1.7
   Pyruvate + H+ + Glyceraldehyde3-phosphate -> CO2 + 1-deoxy-D-xylulose5-phosphate  (cytosol)
   Genes: WP_070474321.1

4. glycine oxidase, EC 1.4.3.19
   O2 + Glycine -> Iminoglycine + H2O2  (cytosol)
   Genes: WP_070473246.1

5. thiC (gene name), EC 4.1.99.17
   S-Adenosyl-L-methionine + AIR <-> CO + 5'-Deoxyadenosine + Formate + L-Methionine + H+ + 4-Amino-5-phosphomethyl-2-methylpyrimidine  (cytosol)
   Genes: WP_246815183.1

6. thiamine-phosphate diphosphorylase, EC 2.5.1.3
   2-(2-Carboxy-4-methylthiazol-5-yl)ethyl phosphate + 2 H+ + 4-Amino-2-methyl-5-diphosphomethylpyrimidine -> CO2 + PPi + Thiamine phosphate  (cytosol)
   Genes: WP_070473249.1

7. ATP:thiamine phosphotransferase, EC 2.7.1.89
   ATP + Thiamin -> ADP + H+ + Thiamine phosphate  (cytosol)